A KEGG organism pathway
Organism: Aeromonas sp. CA23 (Prokaryotes > Bacteria > other Gammaproteobacteria > Aeromonas)
The steps and any description are KEGG's general ones. This genome's genes are matched to them by orthology.
Only part of this genome's gene assignments is listed here.

Genes
* groL (CK910_00675): chaperonin GroEL [K04077; EC 5.6.1.7]

This pathway is Integrated stress response (ISR) signaling pathway - Aeromonas sp. CA23.
KEGG pathway aero04156
Class: Cellular Processes > Cell growth and death
